AGORA2 Staphylococcus aureus D30: Unassigned
Organism: Staphylococcus aureus D30
5 reactions and 4 genes.

reaction | equation | compartment | EC | gene rule | PMID
Propanoate:CoA ligase (AMP-forming) irreversible | ATP + H+ + Propionate => Propinol adenylate + Diphosphate | cytosol | - | SAD30_RS09970 | -
Propinol Adenylate:Coa Ligase (AMP-Forming) Ec:6.2.1.17 Ec:6.2.1.1 | Propinol adenylate + CoA <=> AMP + H+ + Propanoyl-CoA | cytosol | 6.2.1.17 | SAD30_RS09970 | -
ATP:(R)-Glycerate 3-Phosphotransferase Ec:2.7.1.31 | ATP + D-glycerate => 3-Phospho-D-glycerate + ADP + H+ | cytosol | 2.7.1.31 | SAD30_RS08840 or SAD30_RS12305 | -
Isocitrate:NADP+ Oxidoreductase (Decarboxylating) Ec:1.1.1.42 | Isocitrate + NADP+ <=> oxalatosuccinate(3-) + H+ + NADPH | cytosol | 1.1.1.42 | SAD30_RS08250 | -
Oxalosuccinate:NADP+ Oxidoreductase (Decarboxylating) Ec:1.1.1.42 | oxalatosuccinate(3-) + H+ => 2-Oxoglutarate + CO2 | cytosol | 1.1.1.42 | SAD30_RS08250 | -